Pathway: Nucleotide metabolism - Bradyrhizobium sp. C-145
KEGG pathway braz01232
Organism: Bradyrhizobium sp. C-145 (Prokaryotes > Bacteria > Alphaproteobacteria > Bradyrhizobium)
The steps and any description are KEGG's general ones. This genome's genes are matched to them by orthology.
Class: Pathway map

Deoxyribonucleotide biosynthesis, ADP/GDP/CDP/UDP => dATP/dGTP/dCTP/dUTP (module M00053, complete in this genome)
Step 1: ADP => dADP. dADP + Thioredoxin disulfide + H2O <=> Thioredoxin + ADP (R02017, EC 1.17.4.1). Catalysed by ribonucleoside-diphosphate reductase alpha chain: LRP30_07115, LRP30_18820; ribonucleoside-diphosphate reductase beta chain: LRP30_07120.
Step 2: dADP <=> dATP. ATP + dADP <=> ADP + dATP (R01137, EC 2.7.4.6). Catalysed by nucleoside-diphosphate kinase: ndk (LRP30_18085).
Step 3: New starting compound: GDP => dGDP. dGDP + Thioredoxin disulfide + H2O <=> GDP + Thioredoxin (R02019, EC 1.17.4.1). Catalysed by ribonucleoside-diphosphate reductase alpha chain: LRP30_07115, LRP30_18820; ribonucleoside-diphosphate reductase beta chain: LRP30_07120.
Step 4: dGDP <=> dGTP. ATP + dGDP <=> ADP + dGTP (R01857, EC 2.7.4.6). Catalysed by nucleoside-diphosphate kinase: ndk.
Step 5: New starting compound: CDP => dCDP. dCDP + Thioredoxin disulfide + H2O <=> Thioredoxin + CDP (R02024, EC 1.17.4.1). Catalysed by ribonucleoside-diphosphate reductase alpha chain: LRP30_07115, LRP30_18820; ribonucleoside-diphosphate reductase beta chain: LRP30_07120.
Step 6: dCDP <=> dCTP. ATP + dCDP <=> ADP + dCTP (R02326, EC 2.7.4.6). Catalysed by nucleoside-diphosphate kinase: ndk.
Step 7: New starting compound: UDP <=> dUDP. dUDP + Thioredoxin disulfide + H2O <=> Thioredoxin + UDP (R02018, EC 1.17.4.1). Catalysed by ribonucleoside-diphosphate reductase alpha chain: LRP30_07115, LRP30_18820; ribonucleoside-diphosphate reductase beta chain: LRP30_07120.
Step 8: dUDP <=> dUTP. ATP + dUDP <=> ADP + dUTP (R02331, EC 2.7.4.6). Catalysed by nucleoside-diphosphate kinase: ndk.

Pyrimidine deoxyribonucleotide biosynthesis, UDP => dTTP (module M00938, complete in this genome)
Step 1: UDP <=> dUDP. Reaction R02018 (LRP30_07115, LRP30_18820, LRP30_07120), as in step 7 of module M00053.
Step 2: dUDP <=> dUTP. Reaction R02331 (ndk), as in step 8 of module M00053.
Step 3: dUTP => dUMP. dUTP + H2O <=> dUMP + Diphosphate (R02100, EC 3.6.1.23). Catalysed by dUTP diphosphatase: dut (LRP30_44240).
Step 4: dUMP => dTMP. dUMP + 5,10-Methylenetetrahydrofolate <=> Dihydrofolate + dTMP (R02101, EC 2.1.1.45). Catalysed by thymidylate synthase: LRP30_34750, LRP30_42950.
Step 5: dTMP => dTDP. ATP + dTMP <=> ADP + dTDP (R02094, EC 2.7.4.9). Catalysed by dTMP kinase: tmk (LRP30_20145).
Step 6: dTDP <=> dTTP. ATP + dTDP <=> ADP + dTTP (R02093, EC 2.7.4.6). Catalysed by nucleoside-diphosphate kinase: ndk.

Guanine ribonucleotide biosynthesis, IMP => GDP,GTP (module M00050, complete in this genome)
Step 1: IMP => Xanthosine 5'-phosphate. IMP + NAD+ + H2O <=> Xanthosine 5'-phosphate + NADH + H+ (R01130, EC 1.1.1.205). Catalysed by IMP dehydrogenase: guaB (LRP30_17220).
Step 2: Xanthosine 5'-phosphate => GMP. ATP + Xanthosine 5'-phosphate + Ammonia <=> AMP + Diphosphate + GMP (R01230, EC 6.3.5.2). Catalysed by GMP synthase (glutamine-hydrolysing): LRP30_00420, guaA (LRP30_17270). Alternatively: ATP + Xanthosine 5'-phosphate + L-Glutamine + H2O <=> AMP + Diphosphate + GMP + L-Glutamate (R01231, EC 6.3.5.2). Catalysed by GMP synthase (glutamine-hydrolysing): LRP30_00420, guaA.
Step 3: GMP <=> GDP. ATP + GMP <=> ADP + GDP (R00332, EC 2.7.4.8). Catalysed by guanylate kinase: gmk (LRP30_17920).
Step 4: GDP <=> GTP. ATP + GDP <=> ADP + GTP (R00330, EC 2.7.4.6). Catalysed by nucleoside-diphosphate kinase: ndk.

Pyrimidine ribonucleotide biosynthesis, UMP => UDP/UTP,CDP/CTP (module M00052, complete in this genome)
Step 1: UMP <=> UDP. ATP + UMP <=> ADP + UDP (R00158, EC 2.7.4.22). Catalysed by uridylate kinase: pyrH (LRP30_21935).
Step 2: UDP <=> UTP. ATP + UDP <=> ADP + UTP (R00156, EC 2.7.4.6). Catalysed by nucleoside-diphosphate kinase: ndk.
Step 3: UTP => CTP. ATP + UTP + Ammonia <=> ADP + Orthophosphate + CTP (R00571, EC 6.3.4.2). Catalysed by CTP synthase: LRP30_21595. Alternatively: ATP + UTP + L-Glutamine + H2O <=> ADP + Orthophosphate + CTP + L-Glutamate (R00573, EC 6.3.4.2). Catalysed by CTP synthase: LRP30_21595.
Step 4: CTP <=> CDP. ATP + CDP <=> ADP + CTP (R00570, EC 2.7.4.6). Catalysed by nucleoside-diphosphate kinase: ndk.

Adenine ribonucleotide degradation, AMP => Urate (module M00958, complete in this genome)
Step 1: AMP => IMP. Reaction R00181. No gene is listed for this step.
Step 2: IMP => Inosine. IMP + H2O <=> Inosine + Orthophosphate (R01126, EC 3.1.3.5). Catalysed by 5'-nucleotidase: LRP30_11295, LRP30_40640; 5'/3'-nucleotidase: surE (LRP30_20970).
Step 3: From the substrate of step 1: AMP => Adenosine. AMP + H2O <=> Adenosine + Orthophosphate (R00183, EC 3.1.3.5). Catalysed by 5'-nucleotidase: LRP30_11295, LRP30_40640; 5'/3'-nucleotidase: surE.
Step 4: Adenosine => Inosine. Adenosine + H2O <=> Inosine + Ammonia (R01560, EC 3.5.4.4). Catalysed by purine-nucleoside/S-methyl-5'-thioadenosine phosphorylase / adenosine deaminase: pgeF (LRP30_05495).
Step 5: Inosine <=> Hypoxanthine. Inosine + Orthophosphate <=> Hypoxanthine + alpha-D-Ribose 1-phosphate (R01863, EC 2.4.2.1). Catalysed by purine-nucleoside/S-methyl-5'-thioadenosine phosphorylase / adenosine deaminase: pgeF.
Step 6: Hypoxanthine => Xanthine. Hypoxanthine + NAD+ + H2O <=> Xanthine + NADH + H+ (R01768, EC 1.17.1.4). Catalysed by xanthine dehydrogenase YagR molybdenum-binding subunit: LRP30_08410, LRP30_09865, LRP30_14030, LRP30_15970; xanthine dehydrogenase YagS FAD-binding subunit: LRP30_08405, LRP30_09860, LRP30_14035, LRP30_15965; xanthine dehydrogenase YagT iron-sulfur-binding subunit: LRP30_08400, LRP30_09855, LRP30_14040, LRP30_15960.
Step 7: Xanthine => Urate. Xanthine + NAD+ + H2O <=> Urate + NADH + H+ (R02103, EC 1.17.1.4). Catalysed by xanthine dehydrogenase YagR molybdenum-binding subunit: LRP30_08410, LRP30_09865, LRP30_14030, LRP30_15970; xanthine dehydrogenase YagS FAD-binding subunit: LRP30_08405, LRP30_09860, LRP30_14035, LRP30_15965; xanthine dehydrogenase YagT iron-sulfur-binding subunit: LRP30_08400, LRP30_09855, LRP30_14040, LRP30_15960.

Adenine ribonucleotide biosynthesis, IMP => ADP,ATP (module M00049, complete in this genome)
Step 1: IMP => N6-(1,2-Dicarboxyethyl)-AMP. GTP + IMP + L-Aspartate <=> GDP + Orthophosphate + N6-(1,2-Dicarboxyethyl)-AMP (R01135, EC 6.3.4.4). Catalysed by adenylosuccinate synthase: LRP30_37945.
Step 2: N6-(1,2-Dicarboxyethyl)-AMP => AMP. N6-(1,2-Dicarboxyethyl)-AMP <=> Fumarate + AMP (R01083, EC 4.3.2.2). Catalysed by adenylosuccinate lyase: purB (LRP30_26245).
Step 3: AMP <=> ADP. ATP + AMP <=> 2 ADP (R00127, EC 2.7.4.3). Catalysed by adenylate kinase: LRP30_24260.
Step 4: ADP <=> ATP. ATP + NDP <=> ADP + Nucleoside triphosphate (R00331, EC 2.7.4.6). Catalysed by nucleoside-diphosphate kinase: ndk.

Guanine ribonucleotide degradation, GMP => Urate (module M00959, complete in this genome)
Step 1: GMP => Guanosine. GMP + H2O <=> Guanosine + Orthophosphate (R01227, EC 3.1.3.5). Catalysed by 5'-nucleotidase: LRP30_11295, LRP30_40640; 5'/3'-nucleotidase: surE.
Step 2: Guanosine <=> Guanine. Guanosine + Orthophosphate <=> Guanine + alpha-D-Ribose 1-phosphate (R02147, EC 2.4.2.1). Catalysed by purine-nucleoside/S-methyl-5'-thioadenosine phosphorylase / adenosine deaminase: pgeF.
Step 3: Guanine => Xanthine. Guanine + H2O <=> Xanthine + Ammonia (R01676, EC 3.5.4.3). Catalysed by guanine deaminase: guaD (LRP30_16765).
Step 4: Xanthine => Urate. Reaction R02103 (LRP30_08410, LRP30_09865, LRP30_14030, LRP30_15970, LRP30_08405, LRP30_09860, LRP30_14035, LRP30_15965, LRP30_08400, LRP30_09855, LRP30_14040, LRP30_15960), as in step 7 of module M00958.

Further reactions
  AMP => Adenine. AMP + H2O <=> Adenine + D-Ribose 5-phosphate (R00182, EC 3.2.2.4). Catalysed by AMP nucleosidase: LRP30_39795.
  Adenine <=> AMP. AMP + Diphosphate <=> Adenine + 5-Phospho-alpha-D-ribose 1-diphosphate (R00190, EC 2.4.2.7). Catalysed by adenine phosphoribosyltransferase: LRP30_10385.
  Adenine => Hypoxanthine. Adenine + H2O <=> Hypoxanthine + Ammonia (R01244, EC 3.5.4.2). Catalysed by adenine deaminase: LRP30_13970.
  dGTP => Deoxyguanosine. dGTP + H2O <=> Deoxyguanosine + Triphosphate (R01856, EC 3.1.5.1). Catalysed by dGTPase: LRP30_21025.
  dGMP => Deoxyguanosine. dGMP + H2O <=> Deoxyguanosine + Orthophosphate (R01968, EC 3.1.3.5, 3.1.3.89). Catalysed by 5'-nucleotidase: LRP30_11295, LRP30_40640; 5'/3'-nucleotidase: surE; 5'-nucleotidase: LRP30_10700.
  Guanine => GMP. GMP + Diphosphate <=> Guanine + 5-Phospho-alpha-D-ribose 1-diphosphate (R01229, EC 2.4.2.22). Catalysed by xanthine phosphoribosyltransferase: gpt (LRP30_25880).
  dGMP <=> dGDP. ATP + dGMP <=> ADP + dGDP (R02090, EC 2.7.4.8). Catalysed by guanylate kinase: gmk.
  Cytosine => Uracil. Cytosine + H2O <=> Uracil + Ammonia (R00974, EC 3.5.4.1). Catalysed by cytosine/creatinine deaminase: LRP30_16685; cytosine/creatinine deaminase: LRP30_21490.
  Uracil => UMP. UMP + Diphosphate <=> Uracil + 5-Phospho-alpha-D-ribose 1-diphosphate (R00966, EC 2.4.2.9). Catalysed by uracil phosphoribosyltransferase: upp (LRP30_08085), upp (LRP30_36030).
  UMP => Uridine. UMP + H2O <=> Uridine + Orthophosphate (R00963, EC 3.1.3.5). Catalysed by 5'-nucleotidase: LRP30_11295, LRP30_40640; 5'/3'-nucleotidase: surE.
  CMP => Cytidine. CMP + H2O <=> Cytidine + Orthophosphate (R00511, EC 3.1.3.5). Catalysed by 5'-nucleotidase: LRP30_11295, LRP30_40640; 5'/3'-nucleotidase: surE.
  CMP <=> CDP. ATP + CMP <=> ADP + CDP (R00512, EC 2.7.4.25). Catalysed by CMP/dCMP kinase: cmk (LRP30_44335).
  dUMP => dUDP. ATP + dUMP <=> ADP + dUDP (R02098, EC 2.7.4.9). Catalysed by dTMP kinase: tmk.
  dUMP => Deoxyuridine. dUMP + H2O <=> Deoxyuridine + Orthophosphate (R02102, EC 3.1.3.5, 3.1.3.89). Catalysed by 5'-nucleotidase: LRP30_11295, LRP30_40640; 5'/3'-nucleotidase: surE; 5'-nucleotidase: LRP30_10700.
  dCMP => Deoxycytidine. dCMP + H2O <=> Deoxycytidine + Orthophosphate (R01664, EC 3.1.3.5, 3.1.3.89). Catalysed by 5'-nucleotidase: LRP30_11295, LRP30_40640; 5'/3'-nucleotidase: surE; 5'-nucleotidase: LRP30_10700.
  dCMP <=> dCDP. ATP + dCMP <=> ADP + dCDP (R01665, EC 2.7.4.25). Catalysed by CMP/dCMP kinase: cmk.
  dCTP => dUTP. dCTP + H2O <=> dUTP + Ammonia (R02325, EC 3.5.4.13). Catalysed by dCTP deaminase: LRP30_42020.
  dTMP => Thymidine. dTMP + H2O <=> Thymidine + Orthophosphate (R01569, EC 3.1.3.5, 3.1.3.89). Catalysed by 5'-nucleotidase: LRP30_11295, LRP30_40640; 5'/3'-nucleotidase: surE; 5'-nucleotidase: LRP30_10700.
  dTTP => dTMP. dTTP + H2O <=> dTMP + Diphosphate (R11323, EC 3.6.1.9, 3.6.1.-). Catalysed by nucleoside triphosphate diphosphatase: mazG (LRP30_20025); nucleoside triphosphate pyrophosphatase: LRP30_03060, LRP30_44870.
  Adenosine <=> Adenine. Adenosine + Orthophosphate <=> Adenine + alpha-D-Ribose 1-phosphate (R01561, EC 2.4.2.1). Catalysed by purine-nucleoside/S-methyl-5'-thioadenosine phosphorylase / adenosine deaminase: pgeF.
  Xanthine => Xanthosine 5'-phosphate. Xanthosine 5'-phosphate + Diphosphate <=> Xanthine + 5-Phospho-alpha-D-ribose 1-diphosphate (R02142, EC 2.4.2.22). Catalysed by xanthine phosphoribosyltransferase: gpt.
  Xanthosine 5'-phosphate => Xanthosine. Xanthosine 5'-phosphate + H2O <=> Xanthosine + Orthophosphate (R02719, EC 3.1.3.5). Catalysed by 5'-nucleotidase: LRP30_11295, LRP30_40640; 5'/3'-nucleotidase: surE.
  ATP => AMP. ATP + H2O <=> AMP + Diphosphate (R00087, EC 3.6.1.9). Catalysed by nucleoside triphosphate diphosphatase: mazG.
  GTP => GMP. GTP + H2O <=> GMP + Diphosphate (R00426, EC 3.6.1.9). Catalysed by nucleoside triphosphate diphosphatase: mazG.
  UTP => UMP. UTP + H2O <=> UMP + Diphosphate (R00662, EC 3.6.1.9, 3.6.1.-). Catalysed by nucleoside triphosphate diphosphatase: mazG; nucleoside triphosphate pyrophosphatase: LRP30_03060, LRP30_44870.
  CTP => CMP. CTP + H2O <=> CMP + Diphosphate (R00515, EC 3.6.1.9, 3.6.1.-). Catalysed by nucleoside triphosphate diphosphatase: mazG; nucleoside triphosphate pyrophosphatase: LRP30_03060, LRP30_44870.
  XTP => Xanthosine 5'-phosphate. XTP + H2O <=> Xanthosine 5'-phosphate + Diphosphate (R02720, EC 3.6.1.66). Catalysed by XTP/dITP diphosphohydrolase: rdgB (LRP30_44700).
  dIDP <=> dITP. ATP + dIDP <=> ADP + dITP (R03530, EC 2.7.4.6). Catalysed by nucleoside-diphosphate kinase: ndk.
  dITP => 2'-Deoxyinosine 5'-phosphate. dITP + H2O <=> 2'-Deoxyinosine 5'-phosphate + Diphosphate (R03531, EC 3.6.1.66). Catalysed by XTP/dITP diphosphohydrolase: rdgB.
  2'-Deoxyinosine 5'-phosphate => Deoxyinosine. 2'-Deoxyinosine 5'-phosphate + H2O <=> Deoxyinosine + Orthophosphate (R12958, EC 3.1.3.5, 3.1.3.89). Catalysed by 5'-nucleotidase: LRP30_11295, LRP30_40640; 5'/3'-nucleotidase: surE; 5'-nucleotidase: LRP30_10700.
  IDP <=> ITP. ATP + IDP <=> ADP + ITP (R00722, EC 2.7.4.6). Catalysed by nucleoside-diphosphate kinase: ndk.
  dAMP <=> dADP. ATP + dAMP <=> ADP + dADP (R01547, EC 2.7.4.3). Catalysed by adenylate kinase: LRP30_24260.
  dAMP => Deoxyadenosine. dAMP + H2O <=> Deoxyadenosine + Orthophosphate (R02088, EC 3.1.3.5, 3.1.3.89). Catalysed by 5'-nucleotidase: LRP30_11295, LRP30_40640; 5'/3'-nucleotidase: surE; 5'-nucleotidase: LRP30_10700.

Modules complete in this genome
  Adenine ribonucleotide biosynthesis, IMP => ADP,ATP (M00049)
  Guanine ribonucleotide biosynthesis, IMP => GDP,GTP (M00050)
  Pyrimidine ribonucleotide biosynthesis, UMP => UDP/UTP,CDP/CTP (M00052)
  Deoxyribonucleotide biosynthesis, ADP/GDP/CDP/UDP => dATP/dGTP/dCTP/dUTP (M00053)
  Pyrimidine deoxyribonucleotide biosynthesis, UDP => dTTP (M00938)
  Guanine ribonucleotide degradation, GMP => Urate (M00959)
  Adenine ribonucleotide degradation, AMP => Urate (M00958)
